# Flagellar assembly - Burkholderia mallei 2000031063
KEGG pathway bmai02040
Organism: Burkholderia mallei 2000031063 (Prokaryotes > Bacteria > Betaproteobacteria > Burkholderia)
Derived from the reference map by orthology, which does not show that the pathway is active here.
Class: Cellular Processes > Cell motility

[Genes]
DM57_1938: flagellar hook-basal body protein FliE [K02408]
DM57_1937: flagellar M-ring protein FliF [K02409]
fliG (DM57_1936): flagellar motor switch protein G [K02410]
DM57_1935: flagellar assembly protein FliH [K02411]
DM57_1934: ATP synthase [K02412; EC 7.4.2.8]
DM57_1933: flagellar export protein FliJ [K02413]
DM57_1932: flagellar hook-length control protein FliK [K02414]
DM57_1528: flagellar basal body protein FliL [K02415]
fliM (DM57_1527): flagellar motor switch protein FliM [K02416]
DM57_1526: flagellar motor switch protein FliN [K02417]
DM57_1525: flagellar biosynthesis protein FliO [K02418]
DM57_1495: flagellar biosynthetic protein FliQ [K02420]
DM57_1496: flagellar biosynthesis protein FliR [K02421]
DM57_1599: flagellar biosynthesis protein FlhA [K02400]
DM57_1601: flagellar biosynthesis protein FlhB [K02401]
DM57_1978: flagellar basal body P-ring biosynthesis protein FlgA [K02386]
flgB (DM57_1980): flagellar basal body rod protein FlgB [K02387]
flgC (DM57_1981): flagellar basal body rod protein FlgC [K02388]
DM57_1982: flagellar basal body rod modification protein FlgD [K02389]
flgE (DM57_1983): flagellar hook protein FlgE [K02390]
flgF (DM57_1984): flagellar basal body rod protein FlgF [K02391]
flgG (DM57_1985): flagellar basal body rod protein FlgG [K02392]
DM57_1986: flagellar L-ring protein FlgH [K02393]
DM57_1987: flagellar P-ring protein FlgI [K02394]
flgJ (DM57_1988): flagellar rod assembly protein FlgJ [K02395]
flgK (DM57_1990): flagellar hook protein FlgK [K02396]
flgL (DM57_1991): flagellar hook protein FlgL [K02397]
DM57_1626: flagellin [K02406]
DM57_10185: flagellar hook protein FliD [K02407]
DM57_1627: flagellar hook protein FliD [K02407]
DM57_1939: flagellar biosynthesis protein FliS [K02422]
DM57_1628: flagellar protein FliT [K02423]
DM57_1940: flagellar biosynthesis protein FliT [K02423]
DM57_1616: flagellar motor protein MotA [K02556]
DM57_1977: flagellar biosynthesis anti-sigma factor FlgM [K02398]
DM57_1976: flagellar biosynthesis protein FlgN [K02399]
DM57_3150: cysteine ABC transporter substrate-binding protein [K02424]
DM57_916: cysteine ABC transporter substrate-binding protein [K02424]
DM57_13775: RNA polymerase sigma factor RpoD [K03086]
DM57_2022: RNA polymerase sigma factor [K03086]
DM57_1618: transcriptional regulator [K02403]
DM57_1617: transcriptional regulator [K02402]
DM57_1766: RNA polymerase subunit sigma-54 [K03092]
DM57_1596: RNA polymerase sigma70 [K02405]
